Phenylalanine, tyrosine and tryptophan biosynthesis in an organism or community that the file does not name
Subsystem of P3_F8 (Mvgnu/glyclact), a genome-scale metabolic model of an organism or community that the file does not name. It holds 3 reactions and 2 genes.
The model file names no subsystems; reactions are grouped by the subsystem or pathway that their identifiers have in BiGG, VMH, KEGG or MetaCyc, so a group may be only a fragment of its pathway.

reaction | equation | compartment | EC | gene rule | PMID
Prephenate transaminase | L-Glutamate + H+ + Prephenate ⇌ L-Arogenate + 2-Oxoglutarate | cytosol | - | PALJNNCD_00899 | -
C4HP | 3-(4-Hydroxyphenyl)pyruvate + H+ ⇌ 4-Hydroxyphenylacetaldehyde + CO2 | cytosol | - | PALJNNCD_00636 | -
SKDH_1 | 3-Dehydroshikimate + H+ + NADH → NAD+ + Shikimate | cytosol | - | - | -

Genes: PALJNNCD_00899, PALJNNCD_00636